One subsystem of AGORA2 Escherichia coli KTE87, a genome-scale metabolic model of Escherichia coli KTE87, version 2.01: 29 reactions and 32 genes.

reaction | equation | compartment | EC | gene rule | PMID
4-amino-4-deoxychorismate synthase | chorismate + L-glutamine => 4-amino-4-deoxychorismate + L-glutamate | cytosol | 2.6.1.85 | 1182692.3.2359_22.peg or 1182692.3.4152_21.peg | -
4-aminobenzoate synthase | 4-amino-4-deoxychorismate => 4-Aminobenzoate + H+ + Pyruvate | cytosol | 4.1.3.38 | 1182692.3.1615.peg | -
dihydropteroate synthase | 2-Amino-4-hydroxy-6-hydroxymethyl-7,8-dihydropteridine + 4-Aminobenzoate => Dihydropteroate + H2O | cytosol | 2.5.1.15 | (WP_000764731.1 or A1W7_RS05475) or WP_000445243.1 | -
dihydrofolate synthase | ATP + Dihydropteroate + L-glutamate => ADP + 7,8-Dihydrofolate + H+ + phosphate | cytosol | 6.3.2.12 | 1182692.3.3029_11_19.peg | -
dihydrofolate reductase | 7,8-Dihydrofolate + NADP+ <=> Folate + NADPH | cytosol | 1.5.1.3 | A1W7_RS14080 or (A1W7_RS22000 or WP_000624375.1) | -
Dihydrofolate Reductase | 7,8-Dihydrofolate + H+ + NADPH <=> NADP+ + 5,6,7,8-Tetrahydrofolate | cytosol | 1.5.1.3 | 1182692.3.422_12.peg | -
5-Formyltetrahydrofolate:L-glutamate N-formiminotransferase | 5-formyltetrahydrofolate(2-) + L-glutamate <=> H+ + N-Formyl-L-glutamate + 5,6,7,8-Tetrahydrofolate | cytosol | - | A1W7_RS04940 or WP_000004425.1 | -
TetrahydrofolateL-glutamate gamma-ligase (ADP-forming) | ATP + L-glutamate + 5,6,7,8-Tetrahydrofolate => ADP + H+ + phosphate + Tetrahydrofolyl-[Glu](2) | cytosol | 6.3.2.17 | 1182692.3.3029_11_19.peg | -
Glutamate formiminotransferase (EC 2.1.2.5) @ Glutamate formyltransferase | 5-Formiminotetrahydrofolate + L-glutamate <=> N-Formimidoyl-L-glutamate + H+ + 5,6,7,8-Tetrahydrofolate | cytosol | 2.1.2.5 | A1W7_RS04940 or WP_000004425.1 | -
Glycine Cleavage System | Glycine + NAD+ + 5,6,7,8-Tetrahydrofolate => CO2 + 5,10-Methylenetetrahydrofolate + NADH + Ammonium | cytosol | 2.1.2.10 | A1W7_RS09185 or WP_001028626.1 | -
methylenetetrahydrofolate reductase NADPH2 | 5-Methyltetrahydrofolate + NADP+ <=> 2 H+ + 5,10-Methylenetetrahydrofolate + NADPH | cytosol | 1.5.1.20 | A1W7_RS01335 or WP_000007515.1 | -
Methylenetetrahydrofolate Dehydrogenase (NADP) | 5,10-Methylenetetrahydrofolate + NADP+ <=> 5,10-Methenyltetrahydrofolate + NADPH | cytosol | 1.5.1.5 | A1W7_RS18990 and A1W7_RS18990 | -
aminomethyltransferase | 5-formyltetrahydrofolate(2-) + H+ <=> H2O + 5,10-Methenyltetrahydrofolate | cytosol | - | WP_001028626.1 or A1W7_RS09185 | -
Methenyltetrahydrofolate Cyclohydrolase | H2O + 5,10-Methenyltetrahydrofolate <=> 10-Formyltetrahydrofolate + H+ | cytosol | 3.5.4.9 | A1W7_RS18990 and A1W7_RS18990 | -
Folylpolyglutamate Synthetase (10Fthf) | 10-Formyltetrahydrofolate + ATP + 4 L-glutamate => 10-formyltetrahydrofolate-[Glu](5) + ADP + 3 H2O + H+ + phosphate | cytosol | 6.3.2.17 | A1W7_RS09940 and A1W7_RS09940 | -
formyltetrahydrofolate deformylase | 10-Formyltetrahydrofolate + H2O => Formate + H+ + 5,6,7,8-Tetrahydrofolate | cytosol | 3.5.1.10 | A1W7_RS15675 or WP_000555849.1 | -
rxn03005 | N2-Formyl-N1-(5-phospho-D-ribosyl)glycinamide + 2 H+ + 5,6,7,8-Tetrahydrofolate <=> N1-(5-Phospho-D-ribosyl)glycinamide + H2O + 5,10-Methenyltetrahydrofolate | cytosol | - | A1W7_RS09185 or WP_001028626.1 | -
dihydropteroate synthase | 2-Amino-4-hydroxy-6-hydroxymethyl-7,8-dihydropteridine diphosphate + 4-Aminobenzoate => Dihydropteroate + Diphosphate | cytosol | 2.5.1.15 | 1182692.3.3970.peg | -
alkaline phosphatase (Dihydroneopterin) | 7,8-dihydroneopterin 3-triphosphate(4-) + 3 H2O => Dihydroneopterin + 2 H+ + 3 phosphate | cytosol | 3.1.3.1 | A1W7_RS19670 or WP_001304842.1 | -
dihydroneopterin aldolase | Dihydroneopterin => 2-Amino-4-hydroxy-6-hydroxymethyl-7,8-dihydropteridine + glycolaldehyde | cytosol | 4.1.2.25 | 1182692.3.3859_7.peg | -
2-amino-4-hydroxy-6-hydroxymethyldihydropteridine diphosphokinase | 2-Amino-4-hydroxy-6-hydroxymethyl-7,8-dihydropteridine + ATP => 2-Amino-4-hydroxy-6-hydroxymethyl-7,8-dihydropteridine diphosphate + AMP + H+ | cytosol | 2.7.6.3 | 1182692.3.529.peg | -
Meso-diaminopimelate D-dehydrogenase | meso-2,6-Diaminoheptanedioate + H2O + NADP+ <=> H+ + L-2-Amino-6-oxopimelate + NADPH + Ammonium | cytosol | 1.4.1.16 | 1182692.3.3514.peg | -
Dihydroneopterin triphosphate pyrophosphatase | 7,8-dihydroneopterin 3-triphosphate(4-) + H2O => Dihydroneopterin monophosphate + H+ + Diphosphate | cytosol | 3.6.1.- | - | -
Dihydroneopterin monophosphate dephosphorylase | Dihydroneopterin monophosphate + H2O => Dihydroneopterin + phosphate | cytosol | 3.6.1.- | - | -
5-Formethyltetrahydrofolate Cyclo-Ligase | 5-formyltetrahydrofolate(2-) + ATP => ADP + 5,10-Methenyltetrahydrofolate + phosphate | cytosol | 6.3.3.2 | A1W7_RS07325 or WP_000192752.1 | -
GTP 7, 8-8, 9-Dihydrolase | GTP + H2O => Formamidopyrimidine nucleoside triphosphate | cytosol | 3.5.4.16 | A1W7_RS10805 or (A1W7_RS02790 or WP_001065677.1) | -
Formamidopyrimidine Nucleoside Triphosphate 7, 8-8, 9-Dihydrolase | Formamidopyrimidine nucleoside triphosphate + H2O => 2,5-Diaminopyrimidine nucleoside triphosphate + Formate + H+ | cytosol | 3.5.4.16 | A1W7_RS10805 or (WP_001065677.1 or A1W7_RS02790) | -
GTP 7, 8-8, 9-Dihydrolase | 2,5-Diaminopyrimidine nucleoside triphosphate => 2,5-Diamino-6-(5-triphosphoryl-3,4-trihydroxy-2-oxopentyl)- amino-4-oxopyrimidine | cytosol | 3.5.4.16 | A1W7_RS10805 or (WP_001065677.1 or A1W7_RS02790) | -
2-Amino-4-Hydroxy-6- (Erythro-1, 2, 3-Trihydroxypropyl) Dihydropteridine Triphosphate 7, 8-8, 9-Dihydrolase | 7,8-dihydroneopterin 3-triphosphate(4-) + H2O => 2,5-Diamino-6-(5-triphosphoryl-3,4-trihydroxy-2-oxopentyl)- amino-4-oxopyrimidine | cytosol | 3.5.4.16 | A1W7_RS10805 or (WP_001065677.1 or A1W7_RS02790) | -

Subsystem: Folate metabolism